guanosine ribonucleotides de novo biosynthesis in an organism or community that the file does not name
Subsystem of SRR22360819_bin.4 (ParkinsonLab/Chicken_microbiome), a genome-scale metabolic model of an organism or community that the file does not name. It holds 5 reactions and 2 genes.

1. IMP:NAD+ oxidoreductase, EC 1.1.1.205, 1.2.1.14
   H2O + NAD + IMP ⇌ H+ + NADH + XMP  (cytosol)
   Genes: k141_40449_2213_3664

2. Xanthosine-5'-phosphate:ammonia ligase (AMP-forming), EC 6.3.5.2, 6.3.4.1
   ATP + NH3 + XMP → 3 H+ + AMP + PPi + GMP  (cytosol)
   Genes: k141_102263_7278_5740

3. Xanthosine-5'-phosphate:L-glutamine amido-ligase (AMP-forming), EC 6.3.5.2, 6.3.4.1
   H2O + ATP + L-Glutamine + XMP → 3 H+ + AMP + PPi + L-Glutamate + GMP  (cytosol)
   Genes: k141_102263_7278_5740

4. 6-thioinosine 5'-monophosphate:NAD+ oxidoreductase, EC 1.1.1.205, 1.2.1.14
   H2O + NAD + 6-Thioinosine 5'-monophosphate ⇌ H+ + NADH + 6-Thioxanthine 5'-monophosphate  (cytosol)
   Genes: k141_40449_2213_3664

5. 6-thioxanthine 5'-monophosphate:L-glutamine amido-ligase (AMP-forming), EC 6.3.5.2, 6.3.4.1
   H2O + ATP + L-Glutamine + 6-Thioxanthine 5'-monophosphate → 3 H+ + AMP + PPi + L-Glutamate + 6-Thioguanosine monophosphate  (cytosol)
   Genes: k141_102263_7278_5740